One subsystem of EMBL GEMs Kosakonia sacchari SP1, a genome-scale metabolic model of Kosakonia sacchari SP1: 137 reactions and 128 genes.
The model file names no subsystems; reactions are grouped by the subsystem or pathway that their identifiers have in BiGG, VMH, KEGG or MetaCyc, so a group may be only a fragment of its pathway.

- H+ + NADH + 2-Dehydro-D-gluconate => D-Gluconate + NAD+ in the cytosol. 2-dehydro-D-gluconate reductase (NADH), encoded by ghrB or WP_017458837.1.
- 5-Dehydro-D-gluconate + H+ + NADPH <=> D-Gluconate + NADP+ in the cytosol. 5-dehydro-D-gluconate reductase (EC 1.1.1.69), encoded by C813_RS33135 or WP_096325430.1.
- ATP + D-Gluconate => 6-Phospho-D-gluconate + ADP + H+ in the cytosol. Gluconokinase (EC 2.7.1.12), encoded by gntK.
- H+ + NADPH + 2-Dehydro-D-gluconate => D-Gluconate + NADP+ in the cytosol. 2-dehydro-D-gluconate reductase (NADPH) (EC 1.1.1.215), encoded by ghrB or WP_017458837.1.
- H2O + 2-Hydroxyhepta-2-4-dienedioate => 2,4-Dihydroxyhept-2-enedioate in the cytosol. 2hh24dd hydratase, encoded by C813_RS46075.
- 2,4-Dihydroxyhept-2-enedioate => Pyruvate + Succinic semialdehyde in the cytosol. 2,4-dihydroxyhept-2-ene-1,7-dioic acid aldolase (EC 4.1.2.52), no gene assigned.
- Methylisocitrate <=> Pyruvate + Succinate in the cytosol. Methylisocitrate lyase (EC 4.1.3.30), encoded by C813_RS28040.
- Propanoyl-CoA + Succinate => Propionate (n-C3:0) + Succinyl-CoA in the cytosol. Propanoyl-CoA: succinate CoA-transferase (EC 2.8.3.1), encoded by C813_RS40125.
- ATP + CoA + Propionate (n-C3:0) => ADP + Phosphate + Propanoyl-CoA in the cytosol. Acetate-CoA ligase (ADP-forming) (EC 6.2.1.13), encoded by acs.
- H2O + Oxaloacetate + Propanoyl-CoA => 2-Methylcitrate + CoA + H+ in the cytosol. 2-methylcitrate synthase (EC 2.3.3.5), no gene assigned.
- 2-Methylcitrate => Cis-2-Methylaconitate + H2O in the cytosol. 2-methylcitrate dehydratase (EC 4.2.1.79), encoded by C813_RS34705.
- Cis-2-Methylaconitate + H2O <=> Methylisocitrate in the cytosol. 2-methylisocitrate dehydratase (EC 4.2.1.99), encoded by acnA or acnB.
- 2-Oxobutanoate + CoA + Ferredoxin (oxidized form 4:2) <=> CO2 + H+ + Propanoyl-CoA + Ferredoxin (reduced form 4:2) in the cytosol. Pyruvate synthase, no gene assigned.
- Butanal + H2O + Ferredoxin (oxidized form 4:2) <=> Butyrate (n-C4:0) + 3 H+ + Ferredoxin (reduced form 4:2) in the cytosol. Butyraldehyde:ferredoxin oxidoreductase, no gene assigned.
- Phosphate + Propanoyl-CoA => CoA + Propanoyl phosphate in the cytosol. Phosphate acetyltransferase (EC 2.3.1.8), encoded by pta.
- ADP + Propanoyl phosphate <=> ATP + Propionate (n-C3:0) in the cytosol. Propionate kinase (EC 2.7.2.15), encoded by otsB.
- Succinyl-CoA => (S)-Methylmalonyl-CoA in the cytosol. Methylmalonyl-CoA mutase, encoded by scpA.
- H+ + (S)-Methylmalonyl-CoA => CO2 + Propanoyl-CoA in the cytosol. Methylmalonyl-CoA decarboxylase (EC 4.1.1.9), encoded by scpB.
- (R)-Methylmalonyl-CoA <=> (S)-Methylmalonyl-CoA in the cytosol. Methylmalonyl-CoA epimerase (EC 5.1.99.1), encoded by C813_RS41655.
- Succinyl-CoA => (R)-Methylmalonyl-CoA in the cytosol. Methylmalonyl-CoA mutase (EC 5.4.99.2), encoded by scpA.
- D-Ribulose 5-phosphate <=> D-Arabinose 5-phosphate in the cytosol. Arabinose-5-phosphate isomerase (EC 5.3.1.13), encoded by C813_RS37375 or kdsD or gutQ.
- 1,4-alpha-D-glucan => Maltohexaose in the cytosol. Alpha-amylase, encoded by amyA.
- Maltose + Maltohexaose => D-Glucose + Maltoheptaose in the cytosol. Amylomaltase (maltohexaose) (EC 2.4.1.25), encoded by malQ.
- D-Glucose <=> D-Fructose in the cytosol. Xylose isomerase (EC 5.3.1.5), encoded by xylA.
- ATP + D-Fructose => ADP + D-Fructose 6-phosphate + H+ in the cytosol. Hexokinase (D-fructose:ATP) (EC 2.7.1.4), encoded by mak or C813_RS28385 or C813_RS44170.
- D-Fructose 6-phosphate + H2O => D-Fructose + Phosphate in the cytosol. D-fructose 6-phosphate phosphatase, encoded by C813_RS38530.
- D-Mannitol 1-phosphate + NAD+ <=> D-Fructose 6-phosphate + H+ + NADH in the cytosol. Mannitol-1-phosphate 5-dehydrogenase (EC 1.1.1.17), encoded by mtlD.
- D-Mannose 6-phosphate <=> D-Fructose 6-phosphate in the cytosol. Mannose-6-phosphate isomerase (EC 5.3.1.8), encoded by manA.
- NAD+ + D-Sorbitol 6-phosphate <=> D-Fructose 6-phosphate + H+ + NADH in the cytosol. Sorbitol-6-phosphate dehydrogenase (EC 1.1.1.140), encoded by srlD.
- H2O + Maltoheptaose => D-Glucose + Maltohexaose in the cytosol. Maltodextrin glucosidase (maltoheptaose) (EC 3.2.1.20), encoded by C813_RS38550 or malZ.
- H2O + Maltohexaose => D-Glucose + Maltopentaose in the cytosol. Maltodextrin glucosidase (maltohexaose) (EC 3.2.1.20), encoded by C813_RS38550 or malZ.
- Maltose + Maltopentaose => D-Glucose + Maltohexaose in the cytosol. Amylomaltase (maltopentaose) (EC 2.4.1.25), encoded by malQ.
- Maltohexaose + Phosphate <=> D-Glucose 1-phosphate + Maltopentaose in the cytosol. Maltodextrin phosphorylase (maltohexaose) (EC 2.4.1.1), encoded by malP.
- Maltopentaose + Phosphate <=> D-Glucose 1-phosphate + Maltotetraose in the cytosol. Maltodextrin phosphorylase (maltopentaose) (EC 2.4.1.1), encoded by malP.
- Maltoheptaose + Phosphate <=> D-Glucose 1-phosphate + Maltohexaose in the cytosol. Maltodextrin phosphorylase (maltoheptaose) (EC 2.4.1.1), encoded by malP.
- D-Glucose 1-phosphate <=> D-Glucose 6-phosphate in the cytosol. Phosphoglucomutase (EC 5.4.2.5), encoded by pgm or yqaB.
- D-Glucose 6-phosphate + UDPglucose => H+ + Alpha,alpha'-Trehalose 6-phosphate + UDP in the cytosol. Alpha,alpha-trehalose-phosphate synthase (UDP-forming) (EC 2.4.1.15), encoded by otsA.
- H2O + Alpha,alpha'-Trehalose 6-phosphate => D-Glucose 6-phosphate + D-Glucose in the cytosol. Trehalose-6-phosphate hydrolase (EC 3.2.1.93), encoded by treC.
- H2O + Alpha,alpha'-Trehalose 6-phosphate => Phosphate + Trehalose in the cytosol. Trehalose-phosphatase (EC 3.1.3.12), encoded by otsA or otsB.
- H2O + Trehalose => 2 D-Glucose in the cytosol. Alpha,alpha-trehalase (EC 3.2.1.28), encoded by C813_RS24050.
- Alpha-D-Galactose 1-phosphate + UDPglucose <=> D-Glucose 1-phosphate + UDPgalactose in the cytosol. UDPglucose--hexose-1-phosphate uridylyltransferase (EC 2.7.7.12), encoded by galT.
- UDPglucose <=> UDPgalactose in the cytosol. UDPglucose 4-epimerase (EC 5.1.3.2), encoded by galE or C813_RS37095 or C813_RS30260.
- Maltose + Maltotetraose => D-Glucose + Maltopentaose in the cytosol. Amylomaltase (maltotetraose) (EC 2.4.1.25), encoded by malQ.
- H2O + Maltopentaose => D-Glucose + Maltotetraose in the cytosol. Maltodextrin glucosidase (maltopentaose) (EC 3.2.1.74), encoded by C813_RS38550 or malZ.
- H2O + Maltotetraose => D-Glucose + Maltotriose in the cytosol. Maltodextrin glucosidase (maltotetraose), encoded by C813_RS38550 or malZ.
- Maltose + Maltotriose => D-Glucose + Maltotetraose in the cytosol. Amylomaltase (maltotriose) (EC 2.4.1.25), encoded by malQ.
- H2O + Maltotriose => D-Glucose + Maltose in the cytosol. Maltodextrin glucosidase (maltotriose) (EC 3.2.1.20), encoded by C813_RS38550 or malZ.
- 1,4-alpha-D-glucan => Maltohexaose in the periplasm. Alpha-amylase (periplasm), encoded by C813_RS23705.
- Arbutin 6-phosphate + H2O => D-Glucose 6-phosphate + Hydroquinone in the cytosol. Arbutin 6-phosphate glucohydrolase (EC 3.2.1.86), encoded by C813_RS38575 or C813_RS26915.
- N-acetylmuramate 6-phosphate + H2O => N-Acetyl-D-glucosamine 6-phosphate + D-Lactate in the cytosol. N-acetylmuramate 6-phosphate hydrolase (EC 4.2.1.126), encoded by murQ.
- N-Acetyl-D-glucosamine 6-phosphate + H2O => Acetate + D-Glucosamine 6-phosphate in the cytosol. N-acetylglucosamine-6-phosphate deacetylase (EC 3.5.1.25), encoded by nagA.
- D-Glucosamine 6-phosphate + H2O => D-Fructose 6-phosphate + Ammonium in the cytosol. Glucosamine-6-phosphate deaminase (EC 3.5.99.6), encoded by nagB or C813_RS25780.
- N-Acetyl-D-mannosamine 6-phosphate <=> N-Acetyl-D-glucosamine 6-phosphate in the cytosol. N-acetylmannosamine 6-phosphate epimerase (EC 5.1.3.9), no gene assigned.
- Adenosine + H2O => Adenine + D-Ribose in the cytosol. Adenosine hydrolase (EC 3.2.2.8), encoded by rihC.
- ATP + D-Ribose => ADP + H+ + Alpha-D-Ribose 5-phosphate in the cytosol. Ribokinase (EC 2.7.1.15), encoded by rbsK.
- Alpha-D-Ribose 1-phosphate <=> Alpha-D-Ribose 5-phosphate in the cytosol. Phosphopentomutase (EC 5.4.2, 5.4.2.2, 5.4.2.7), encoded by deoB.
- H2O + Alpha-D-Ribose 5-phosphate => Phosphate + D-Ribose in the cytosol. Ribose 5-phosphate phosphatase, encoded by C813_RS38530.
- Methanol + NAD+ <=> Formaldehyde + H+ + NADH in the cytosol. Alcohol dehydrogenase (methanol) (EC 1.1.1.244), encoded by C813_RS35165.
- D-Glyceraldehyde + H+ + NADH <=> Glycerol + NAD+ in the cytosol. Alcohol dehydrogenase (glycerol) (EC 1.1.1.72), encoded by C813_RS34085 or fucO.
- Glycerol + NAD+ => Dihydroxyacetone + H+ + NADH in the cytosol. Glycerol dehydrogenase (EC 1.1.1.6), encoded by C813_RS39725 or gldA.
- ATP + Glycerol => ADP + Glycerol 3-phosphate + H+ in the cytosol. Glycerol kinase (EC 2.7.1.30), encoded by glpK.
- Glycerol 3-phosphate + NADP+ <=> Dihydroxyacetone phosphate + H+ + NADPH in the cytosol. Glycerol-3-phosphate dehydrogenase (NADP) (EC 1.1.1.94), encoded by gpsA.
- L-Rhamnulose 1-phosphate <=> Dihydroxyacetone phosphate + L-Lactaldehyde in the cytosol. Rhamnulose-1-phosphate aldolase (EC 4.1.2.19), encoded by rhaD.
- D-Tagatose 1,6-biphosphate <=> Dihydroxyacetone phosphate + Glyceraldehyde 3-phosphate in the cytosol. Tagatose-bisphosphate aldolase (EC 4.1.2.40), encoded by kbaY and kbaZ.
- H2O + L-Lactaldehyde + NAD+ => 2 H+ + L-Lactate + NADH in the cytosol. Lactaldehyde dehydrogenase (EC 1.2.1.22), encoded by adhE or aldA.
- H+ + L-Lactaldehyde + NADH <=> (S)-Propane-1,2-diol + NAD+ in the cytosol. Lacaldehyde reductase (S-propane-1,2-diol forming) (EC 1.1.1.77), encoded by C813_RS35165.
- Glycerol 3-phosphate + H2O => Glycerol + Phosphate in the cytosol. Glycerol-3-phosphatase (EC 3.1.3.21), encoded by C813_RS38530 or C813_RS30305.
- NAD+ + Butanol <=> Butanal + H+ + NADH in the cytosol. Alcohol dehydrogenase (butanol) (EC 1.1.1, 1.1.1.-), encoded by C813_RS35165 or fucO.
- H2O + NADP+ + Propanal => 2 H+ + NADPH + Propionate (n-C3:0) in the cytosol. Aldehyde dehydrogenase (propanal, NADP), encoded by exaC.
- Allantoate + 2 H+ + 2 H2O => CO2 + 2 Ammonium + (-)-Ureidoglycolate in the cytosol. Allantoate amidohydrolase (EC 3.5.3.9), encoded by hpxK.
- D-Altronate => 2-Dehydro-3-deoxy-D-gluconate + H2O in the cytosol. Altronate hydrolase (EC 4.2.1.7), encoded by C813_RS25915.
- 2-Dehydro-3-deoxy-D-gluconate + ATP => 2-Dehydro-3-deoxy-D-gluconate 6-phosphate + ADP + H+ in the cytosol. 2-dehydro-3-deoxygluconokinase (EC 2.7.1.45), encoded by kdgK.
- D Arabinose <=> D-Ribulose in the cytosol. L-fucose isomerase (EC 5.3.1.3), encoded by mutS.
- L-Arabinose <=> L-Ribulose in the cytosol. L-arabinose isomerase (EC 5.3.1.4), encoded by araA.
- ATP + L-Ribulose => ADP + H+ + L-Ribulose 5-phosphate in the cytosol. L-ribulokinase (L-ribulose) (EC 2.7.1.16), encoded by araB.
- L-Ribulose 5-phosphate <=> D-Xylulose 5-phosphate in the cytosol. L-ribulose-phosphate 4-epimerase (EC 5.1.3.4), encoded by araD.
- L-Arginine + H2O => L-Citrulline + Ammonium in the cytosol. Arginine deiminase (EC 3.5.3.6), encoded by arcA.
- H2O + 6pgg c => D-Glucose 6-phosphate + D-Glucose in the cytosol. 6-phospho-beta-glucosidase, encoded by C813_RS38575.
- H2O + Cyclic diguanosine monophosphate => H+ + 5-Phosphoguanylyl(3->5)guanosine in the cytosol. 3,5-cyclic-nucleotide phosphodiesterase, encoded by C813_RS39860 or C813_RS25220 or C813_RS26000 or baeR or glnG or WP_074460798.1.
- Cytidine + H2O => Cytosine + D-Ribose in the cytosol. Cytidine hydrolase (EC 3.2.2.8), encoded by rihC.
- Diacetylchitobiose-6-phosphate + H2O => N-Acetyl-D-glucosamine + N-Acetyl-D-glucosamine 6-phosphate in the cytosol. Diacetylchitobiose-6-phosphate hydrolase, encoded by C813_RS27785.
- D-tartrate => H2O + Oxaloacetate in the cytosol. D(-)-tartrate dehydratase (EC 4.2.1.81), encoded by fumA or fumA or queD.
- Butanoyl-CoA + FAD + H2O + NAD+ => Acetoacetyl-CoA + FADH2 + H+ + NADH in the cytosol. Fatty acid oxidation (Butanoyl-CoA ), encoded by fadE and fadB.
- H2O + Sucrose 6-phosphate => D-Fructose + D-Glucose 6-phosphate in the cytosol. Beta-fructofuranosidase (EC 3.2.1.26), encoded by cobU or C813_RS28370 or C813_RS27635.
- ATP + D-Fructose 1-phosphate => ADP + D-Fructose 1,6-bisphosphate + H+ in the cytosol. Fructose-1-phosphate kinase (EC 2.7.1.56), encoded by fruK.
- Glycerol 2-phosphate + H2O => Glycerol + Phosphate in the cytosol. Glycerol-2-phosphate phosphatase (EC 3.1.3.19), encoded by suhB.
- Glycerol 2-phosphate + H2O => Glycerol + Phosphate in the periplasm. Glycerol 2-phosphate phosphatase (periplasmic) (EC 3.1.3.19), encoded by aphA.
- D-Galactarate => 5-Dehydro-4-deoxy-D-glucarate + H2O in the cytosol. Galactarate dehydratase (EC 4.2.1.42), encoded by garD.
- 5-Dehydro-4-deoxy-D-glucarate => 2-Hydroxy-3-oxopropanoate + Pyruvate in the cytosol. 5-dehydro-4-deoxyglucarate aldolase (EC 4.1.2.20), encoded by garL.
- 2-Hydroxy-3-oxopropanoate + H+ + NADH <=> (R)-Glycerate + NAD+ in the cytosol. Tartronate semialdehyde reductase (EC 1.1.1.60), encoded by garR.
- Beta D-Galactose => D-Galactose in the periplasm. Aldose-1-epimerase (EC 5.1.3.3), encoded by zitB or galM.
- H2O + Melibiose => D-Galactose + D-Glucose in the cytosol. A-galactosidase (melibiose) (EC 3.2.1.22), encoded by C813_RS38550 or malZ.
- ATP + D-Galactose <=> ADP + Alpha-D-Galactose 1-phosphate + H+ in the cytosol. Galactokinase (EC 2.7.1.6), encoded by galK or wcaK.
- D-Glucarate => 5-Dehydro-4-deoxy-D-glucarate + H2O in the cytosol. Glucarate dehydratase (EC 4.2.1.40), encoded by C813_RS41420 or gudD.
- Galactitol 1-phosphate + NAD+ <=> H+ + NADH + D-Tagatose 6-phosphate in the cytosol. Galactitol-1-phosphate dehydrogenase (EC 1.1.1.251, 1.1.1.), no gene assigned.
- ATP + D-Tagatose 6-phosphate => ADP + H+ + D-Tagatose 1,6-biphosphate in the cytosol. Phosphofructokinase (EC 2.7.1.56), encoded by pfkB or fruK or pfkA or (kbaY and kbaZ).
- D-Glucuronate <=> D-Fructuronate in the cytosol. Glucuronate isomerase (D-glucuronate) (EC 5.3.1.12), encoded by uxaC.
- D-Mannonate + NAD+ <=> D-Fructuronate + H+ + NADH in the cytosol. Mannonate oxidoreductase (EC 1.1.1.57), encoded by C813_RS35285 or C813_RS30655.
- D-Galacturonate <=> D-Tagaturonate in the cytosol. Glucuronate isomerase (D-galacturonate) (EC 5.3.1.12), encoded by uxaC.
- D-Altronate + NAD+ <=> H+ + NADH + D-Tagaturonate in the cytosol. Tagaturonate reductase (EC 1.1.1.58), encoded by C813_RS35090.
- H+ + Hydroxypyruvate + NADH => (R)-Glycerate + NAD+ in the cytosol. Hydroxypyruvate reductase (NADH) (EC 1.1.1.81), encoded by ghrA or ghrB or WP_017458837.1.
- H+ + Hydroxypyruvate + NADPH => (R)-Glycerate + NADP+ in the cytosol. Hydroxypyruvate reductase (NADPH) (EC 1.1.1.81), encoded by ghrA or ghrB or WP_017458837.1.
- Acetyl-CoA + Hexanoate (n-C6:0) => Acetate + Hexanoyl-CoA (n-C6:0CoA) in the cytosol. Acetyl-CoA:hexanoate-CoA transferase (EC 2.8.3.8), no gene assigned.
- Myo-Inositol + NADP+ <=> H+ + NADPH + 2-Inosose in the cytosol. Ketoinositol reductase, encoded by C813_RS44245.
- H2O + Lactose => D-Galactose + D-Glucose in the cytosol. B-galactosidase (EC 3.2.1.23), encoded by bglX or C813_RS31000 or C813_RS40545.
- H2O + Lactose => D-Galactose + D-Glucose in the periplasm. B-galactosidase (EC 3.2.1.23), encoded by bglX.
- L-Lyxose => L-Xylulose in the cytosol. Lyxose isomerase (EC 5.3.1.-), encoded by rhaA.
- ATP + L-Xylulose => ADP + H+ + L-Xylulose 5-phosphate in the cytosol. L-xylulokinase (EC 2.7.1.53), encoded by araB.
- L-Xylulose 5-phosphate => L-Ribulose 5-phosphate in the cytosol. L-xylulose 5-phosphate 3-epimerase (EC 5.1.3.22), no gene assigned.
- D-Malate + NAD+ => CO2 + NADH + Pyruvate in the cytosol. Malate decarboxylating oxidoreductase (decarboxylating) (EC 1.1.1.83), no gene assigned.
- H2O + 2(alpha-D-Mannosyl-6-phosphate)-D-glycerate => (R)-Glycerate + D-Mannose 6-phosphate in the cytosol. 2-O-alpha-mannosyl-6-phosphate-D-glycerate hydrolase (EC 3.2.1.170), no gene assigned.
- H2O + D-Mannose 6-phosphate => D-Mannose + Phosphate in the cytosol. Mannose 6-phosphate phosphatase, encoded by C813_RS38530.
- ATP + D-Mannose => ADP + H+ + D-Mannose 6-phosphate in the cytosol. Hexokinase (D-mannose:ATP) (EC 2.7.1.7), no gene assigned.
- D-Mannose 1-phosphate <=> D-Mannose 6-phosphate in the cytosol. Phosphomannomutase (EC 5.4.2.8), encoded by cpsG.
- D-Mannonate => 2-Dehydro-3-deoxy-D-gluconate + H2O in the cytosol. D-mannonate hydrolyase (EC 4.2.1.8), encoded by uxuA or uxuA.
- 2-Oxobutanoate + CoA => Formate + Propanoyl-CoA in the cytosol. 2-Oxobutanoate formate lyase (EC 2.3.1.54), encoded by (pflA and pflB) or (pflA and pflB and grcA).
- 2-Phosphoglycolate + H2O => Glycolate + Phosphate in the cytosol. Phosphoglycolate phosphatase (EC 3.1.3.18), encoded by hxpB or C813_RS27480 or gph.
- 2-Deoxy-D-ribose 1-phosphate <=> 2-Deoxy-D-ribose 5-phosphate in the cytosol. Phosphopentomutase 2 (deoxyribose) (EC 5.4.2.7), encoded by deoB.
- 2-Deoxy-D-ribose 5-phosphate => Acetaldehyde + Glyceraldehyde 3-phosphate in the cytosol. Deoxyribose-phosphate aldolase (EC 4.1.2.4), encoded by deoC.
- Acetaldehyde + H2O + NAD+ => Acetate + 2 H+ + NADH in the cytosol. Aldehyde dehydrogenase (acetaldehyde, NAD) (EC 1.2.1.5), encoded by exaC.
- Acetaldehyde + H2O + NADP+ => Acetate + 2 H+ + NADPH in the cytosol. Aldehyde dehydrogenase (acetaldehyde, NADP) (EC 1.2.1.5), encoded by exaC.
- H2O + Alpha-D-Ribose 5-phosphate => Phosphate + D-Ribose in the periplasm. Ribose 5-phosphate phosphatase, encoded by aphA.
- L-Rhamnose <=> L-Rhamnulose in the cytosol. L-rhamnose isomerase (EC 5.3.1.14), encoded by rhaA.
- ATP + L-Rhamnulose => ADP + H+ + L-Rhamnulose 1-phosphate in the cytosol. Rhamnulokinase (EC 2.7.1.5), encoded by rhaB.
- H2O + Sucrose => D-Fructose + D-Glucose in the cytosol. Sucrose hydrolyzing enzyme (EC 3.2.1.48), encoded by cobU or C813_RS28370 or WP_017460045.1 or C813_RS27635.
- ATP + D-Tagatose-1-phosphate => ADP + H+ + D-Tagatose 1,6-biphosphate in the cytosol. D Tagatose 1 phosphate kinase, encoded by pfkB.
- 2-Oxoglutarate + O2 + Taurine => Aminoacetaldehyde + CO2 + H+ + Sulfite + Succinate in the cytosol. Taurine dioxygenase (EC 1.14.11.17), no gene assigned.
- H2O + Trehalose => 2 D-Glucose in the periplasm. Alpha,alpha-trehalase (periplasm) (EC 3.2.1.28), encoded by C813_RS32685.
- H2O + UDP-N-acetyl-D-galactosamine => N-Acetyl-D-galactosamine 1-phosphate + 2 H+ + UMP in the periplasm. UDP-N-acetyl-D-galactosamine pyrophosphohydrolase (periplasm) (EC 3.6.1.45), encoded by WP_017455687.1.
- H2O + UDP-N-acetyl-D-glucosamine => N-Acetyl-D-glucosamine 1-phosphate + 2 H+ + UMP in the periplasm. UDP-N-acetyl-D-glucosamine pyrophosphohydrolase (periplasm) (EC 3.6.1.45), encoded by WP_017455687.1.
- H2O + UDPgalactose => Alpha-D-Galactose 1-phosphate + 2 H+ + UMP in the periplasm. UDPgalactose pyrophosphohydrolase (EC 3.6.1.45), encoded by WP_017455687.1.
- Alpha-D-Galactose 1-phosphate + H2O => D-Galactose + Phosphate in the periplasm. D-galactose 1-phosphatase (EC 3.1.3.94), encoded by agp.
- H2O + UDPglucose => D-Glucose 1-phosphate + 2 H+ + UMP in the periplasm. UDPglucose pyrophosphohydrolase (EC 3.6.1.9), encoded by WP_017455687.1.
- H2O + UDP-D-glucuronate => D-Glucuronate 1-phosphate + 2 H+ + UMP in the periplasm. UDP-D-glucuronate pyrophosphohydrolase (periplasm), encoded by WP_017455687.1.
- H2O + Uridine => D-Ribose + Uracil in the cytosol. Uridine hydrolase (EC 3.2.2.3), encoded by rihC.
- D-Xylose <=> D-Xylulose in the cytosol. Xylose isomerase (EC 5.3.1.5), encoded by xylA.
- ATP + D-Xylulose => ADP + H+ + D-Xylulose 5-phosphate in the cytosol. Xylulokinase (EC 2.7.1.17), encoded by lsrK or araB or xylB.

Genes: ghrB, WP_017458837.1, C813_RS46075, C813_RS33135, WP_096325430.1, C813_RS37375, kdsD, gutQ, amyA, C813_RS23705, C813_RS38575, C813_RS26915, acs, murQ, rihC, nagA, C813_RS35165, C813_RS34085, fucO, exaC, hpxK, C813_RS25915, malQ, mutS, araA, arcA, C813_RS39860, C813_RS25220, C813_RS26000, baeR, glnG, WP_074460798.1, C813_RS27785, kdgK, deoC, fumA, queD, C813_RS38530, fadE, fadB, cobU, C813_RS28370, C813_RS27635, fruK, suhB, aphA, gpsA, C813_RS30305, nagB, C813_RS25780, agp, garD, galK, wcaK, zitB, galM, C813_RS38550, malZ, garL, C813_RS41420, gudD, C813_RS39725, gldA, glpK, gntK, uxaC, mak, C813_RS28385, C813_RS44170, ghrA, C813_RS44245, bglX, C813_RS31000, C813_RS40545, adhE, aldA, rhaA, mtlD, manA, C813_RS35285, C813_RS30655, C813_RS34705, C813_RS28040, acnA, acnB, malP, scpB, C813_RS41655, scpA, uxuA, pflA, pflB, grcA, pfkB, pfkA, kbaY, kbaZ, hxpB, C813_RS27480, gph, pgm, yqaB, cpsG, otsB, C813_RS40125, deoB, pta, rbsK, araB, araD, rhaB, rhaD, srlD, WP_017460045.1, C813_RS35090, treC, otsA, C813_RS24050, C813_RS32685, garR, WP_017455687.1, galE, C813_RS37095, C813_RS30260, galT, xylA, lsrK, xylB

Subsystem: Alternate Carbon Metabolism